A KEGG organism pathway
Organism: Yersinia ruckeri Big Creek 74 (serotype O2) (Prokaryotes > Bacteria > Enterobacteria > Yersinia)
Projected from a reference pathway through KEGG orthologs, so not all of it need apply to this organism.

## Reactions
- Propenoyl-CoA <=> 3-Hydroxypropionyl-CoA. 3-Hydroxypropionyl-CoA <=> Propenoyl-CoA + H2O (R03045, EC 4.2.1.17). Catalysed by 3-hydroxyacyl-CoA dehydrogenase / enoyl-CoA hydratase / 3-hydroxybutyryl-CoA epimerase: fadJ (UGYR_05080); 3-hydroxyacyl-CoA dehydrogenase / enoyl-CoA hydratase / 3-hydroxybutyryl-CoA epimerase / enoyl-CoA isomerase: fadB (UGYR_08895).
- (Z)-But-2-ene-1,2,3-tricarboxylate <=> (2S,3R)-3-Hydroxybutane-1,2,3-tricarboxylate. (2S,3R)-3-Hydroxybutane-1,2,3-tricarboxylate <=> (Z)-But-2-ene-1,2,3-tricarboxylate + H2O (R04425, EC 4.2.1.99). Catalysed by aconitate hydratase 2 / 2-methylisocitrate dehydratase: UGYR_13300; aconitate hydratase A / 2-methylisocitrate dehydratase: UGYR_01575.
- (2S,3R)-3-Hydroxybutane-1,2,3-tricarboxylate <=> Succinate. (2S,3R)-3-Hydroxybutane-1,2,3-tricarboxylate <=> Pyruvate + Succinate (R00409, EC 4.1.3.30). Catalysed by isocitrate/methylisocitrate lyase: UGYR_08650.
- Propanoyl-CoA <=> Propionyladenylate. Propionyladenylate + CoA <=> AMP + Propanoyl-CoA (R00926, EC 6.2.1.1). Catalysed by acetyl-CoA synthetase: UGYR_11555.
- Propionyladenylate <=> Propanoate. ATP + Propanoate <=> Diphosphate + Propionyladenylate (R01354, EC 6.2.1.1). Catalysed by acetyl-CoA synthetase: UGYR_11555.
- Propanoyl phosphate <=> Propanoyl-CoA. Propanoyl-CoA + Orthophosphate <=> Propanoyl phosphate + CoA (R00921, EC 2.3.1.8). Catalysed by phosphate acetyltransferase: UGYR_04850.
- 2-Oxobutanoate <=> Propanoyl-CoA. 2-Oxobutanoate + CoA <=> Propanoyl-CoA + Formate (R06987, EC 2.3.1.54). Catalysed by formate C-acetyltransferase: UGYR_07390, UGYR_16460.
- Enzyme N6-(dihydrolipoyl)lysine => Enzyme N6-(lipoyl)lysine. Enzyme N6-(dihydrolipoyl)lysine + NAD+ <=> Enzyme N6-(lipoyl)lysine + NADH + H+ (R07618, EC 1.8.1.4). Catalysed by dihydrolipoyl dehydrogenase: UGYR_09580, UGYR_13290.
- Propanoate <=> Propanoyl phosphate. ATP + Propanoate <=> ADP + Propanoyl phosphate (R01353, EC 2.7.2.1, 2.7.2.15). Catalysed by acetate kinase: UGYR_04845; propionate kinase: UGYR_07395.
- Propenoyl-CoA => Propanoyl-CoA. Propanoyl-CoA + NADP+ <=> Propenoyl-CoA + NADPH + H+ (R00919, EC 1.3.1.-). Catalysed by acrylyl-CoA reductase (NADPH): UGYR_08285.
- Acetyl-CoA => Malonyl-CoA. ATP + Acetyl-CoA + HCO3- <=> ADP + Orthophosphate + Malonyl-CoA (R00742, EC 6.4.1.2). Catalysed by acetyl-CoA carboxylase, biotin carboxylase subunit: UGYR_08310; acetyl-CoA carboxylase carboxyl transferase subunit alpha: UGYR_06625; acetyl-CoA carboxylase carboxyl transferase subunit beta: UGYR_04945; acetyl-CoA carboxylase biotin carboxyl carrier protein: UGYR_08305.
- Succinate <=> Succinyl-CoA. ATP + Succinate + CoA <=> ADP + Orthophosphate + Succinyl-CoA (R00405, EC 6.2.1.5). Catalysed by succinyl-CoA synthetase alpha subunit: UGYR_15505; succinyl-CoA synthetase beta subunit: sucC (UGYR_15500).
- Glycerone phosphate => Methylglyoxal. Glycerone phosphate <=> Methylglyoxal + Orthophosphate (R01016, EC 4.2.3.3). Catalysed by methylglyoxal synthase: UGYR_00100.
- Methylglyoxal => Hydroxyacetone. Methylglyoxal + NADPH + H+ <=> Hydroxyacetone + NADP+ (R02528, EC 1.1.1.-). Catalysed by NADP-dependent alcohol dehydrogenase: UGYR_07585.
- Hydroxyacetone => Propane-1,2-diol. Propane-1,2-diol + NAD+ <=> Hydroxyacetone + NADH + H+ (R10717, EC 1.1.1.6). Catalysed by glycerol dehydrogenase: gldA (UGYR_12660).
- (S)-Lactaldehyde <=> Methylglyoxal. (S)-Lactaldehyde + NAD+ <=> Methylglyoxal + NADH + H+ (R10715, EC 1.1.1.6). Catalysed by glycerol dehydrogenase: gldA.

The pathway described above: Propanoate metabolism - Yersinia ruckeri Big Creek 74 (serotype O2)
KEGG pathway yrb00640
Class: Metabolism > Carbohydrate metabolism
